GapfilledCSC031 (pnnl-predictive-phenomics/concerto): Purine and Pyrimidine Biosynthesis
Organism: an organism or community that the file does not name
22 reactions and 26 genes.
The model file names no subsystems; reactions are grouped by the subsystem or pathway that their identifiers have in BiGG, VMH, KEGG or MetaCyc, so a group may be only a fragment of its pathway.

reaction | equation | compartment | EC | gene rule | PMID
ADSS: Adenylosuccinate synthase | L-Aspartate + GTP + IMP → N6-(1,2-Dicarboxyethyl)-AMP + GDP + 2 H+ + Phosphate | cytosol | 6.3.4.4 | LFNDFJ_12610 | -
ADSL1r: Adenylsuccinate lyase | N6-(1,2-Dicarboxyethyl)-AMP ⇌ AMP + Fumarate | cytosol | 4.3.2.2 | LFNDFJ_14035 | -
ADSL2r: Adenylosuccinate lyase | (S)-2-[5-Amino-1-(5-phospho-D-ribosyl)imidazole-4-carboxamido]succinate ⇌ 5-Amino-1-(5-Phospho-D-ribosyl)imidazole-4-carboxamide + Fumarate | cytosol | 4.3.2.2 | LFNDFJ_14035 | -
AICART: Phosphoribosylaminoimidazolecarboxamide formyltransferase | 10-Formyltetrahydrofolate + 5-Amino-1-(5-Phospho-D-ribosyl)imidazole-4-carboxamide ⇌ 5-Formamido-1-(5-phospho-D-ribosyl)imidazole-4-carboxamide + 5,6,7,8-Tetrahydrofolate | cytosol | 2.1.2.3 | LFNDFJ_07875 | -
IMPC: IMP cyclohydrolase | H2O + IMP ⇌ 5-Formamido-1-(5-phospho-D-ribosyl)imidazole-4-carboxamide | cytosol | 2.1.2.3, 3.5.4.10 | LFNDFJ_07875 | -
GARFT: Phosphoribosylglycinamide formyltransferase | 10-Formyltetrahydrofolate + N1-(5-Phospho-D-ribosyl)glycinamide ⇌ N2-Formyl-N1-(5-phospho-D-ribosyl)glycinamide + H+ + 5,6,7,8-Tetrahydrofolate | cytosol | 2.1.2.2 | LFNDFJ_07880 | -
PRFGS: Phosphoribosylformylglycinamidine synthase | ATP + N2-Formyl-N1-(5-phospho-D-ribosyl)glycinamide + L-Glutamine + H2O → ADP + 2-(Formamido)-N1-(5-phospho-D-ribosyl)acetamidine + L-Glutamate + 2 H+ + Phosphate | cytosol | 6.3.5.3 | LFNDFJ_10760 and LFNDFJ_11875 | -
PRAIS: Phosphoribosylaminoimidazole synthase | ATP + 2-(Formamido)-N1-(5-phospho-D-ribosyl)acetamidine → ADP + 5-amino-1-(5-phospho-D-ribosyl)imidazole + H+ + Phosphate | cytosol | 6.3.3.1 | LFNDFJ_10580 | -
ASPCT: Aspartate carbamoyltransferase | L-Aspartate + Carbamoyl phosphate → N-Carbamoyl-L-aspartate + H+ + Phosphate | cytosol | 2.1.3.2 | LFNDFJ_03800 | -
DHORTS: Dihydroorotase | (S)-Dihydroorotate + H2O ⇌ N-Carbamoyl-L-aspartate + H+ | cytosol | 3.5.2.3 | LFNDFJ_03805 | -
CTPS2: CTP synthase (glutamine) | ATP + L-Glutamine + H2O + UTP → ADP + CTP + L-Glutamate + 2 H+ + Phosphate | cytosol | 6.3.4.2 | LFNDFJ_01380 | -
DHORD2: Dihydoorotic acid dehydrogenase (quinone8) | (S)-Dihydroorotate + Ubiquinone-8 → Orotate + Ubiquinol-8 | cytosol | - | LFNDFJ_02050 | -
ORPT: Orotate phosphoribosyltransferase | Orotidine 5'-phosphate + Diphosphate ⇌ Orotate + 5-Phospho-alpha-D-ribose 1-diphosphate | cytosol | 2.4.2.10 | LFNDFJ_14970 | -
GLUPRT: Glutamine phosphoribosyldiphosphate amidotransferase | L-Glutamine + H2O + 5-Phospho-alpha-D-ribose 1-diphosphate → L-Glutamate + Diphosphate + 5-Phospho-beta-D-ribosylamine | cytosol | 2.4.2.14 | LFNDFJ_10575 | -
PRAGSr: Phosphoribosylglycinamide synthase | ATP + Glycine + 5-Phospho-beta-D-ribosylamine ⇌ ADP + N1-(5-Phospho-D-ribosyl)glycinamide + H+ + Phosphate | cytosol | 6.3.4.13 | LFNDFJ_10640 | -
DHORDi: Dihydoorotic acid dehydrogenase  irreversible | (S)-Dihydroorotate + O2 → Hydrogen peroxide + Orotate | cytosol | 1.3.99.11 | LFNDFJ_02050 | -
IMPD: IMP dehydrogenase | H2O + IMP + NAD+ → H+ + NADH + Xanthosine 5'-phosphate | cytosol | 1.1.1.205 | LFNDFJ_08050 or (LFNDFJ_06040 and LFNDFJ_08050 and LFNDFJ_08115) | -
GMPS2: GMP synthase | ATP + L-Glutamine + H2O + Xanthosine 5'-phosphate → AMP + L-Glutamate + GMP + 2 H+ + Diphosphate | cytosol | 6.3.5.2 | LFNDFJ_08025 or LFNDFJ_16835 | -
GK2: Guanylate kinase  GMPdATP | DATP + GMP ⇌ DADP + GDP | cytosol | 2.7.4.8 | - | -
OMPDC: Orotidine-5'-phosphate decarboxylase | H+ + Orotidine 5'-phosphate → CO2 + UMP | cytosol | 4.1.1.23 | LFNDFJ_03825 | -
PRASCSi: Phosphoribosylaminoimidazolesuccinocarboxamide synthase | 5-amino-1-(5-phospho-D-ribosyl)imidazole-4-carboxylate + L-Aspartate + ATP → (S)-2-[5-Amino-1-(5-phospho-D-ribosyl)imidazole-4-carboxamido]succinate + ADP + H+ + Phosphate | cytosol | 6.3.2.6 | LFNDFJ_10675 | -
YUMPS: YUMP synthetase | Alpha-D-Ribose 5-phosphate + Uracil ⇌ H2O + Pseudouridine 5 phosphate | cytosol | - | LFNDFJ_00565 or LFNDFJ_05420 or LFNDFJ_08585 or (LFNDFJ_01410 and LFNDFJ_02000) | -